GCA_001729785.1 (dienerlab/2026_strain_course): polyhydroxybutanoate biosynthesis
Organism: an organism or community that the file does not name
29 reactions and 9 genes.

- CoA + 3-Oxoadipyl-CoA → Acetyl-CoA + Succinyl-CoA in the cytosol. Succinyl-CoA:acetyl-CoA C-acyltransferase (EC 2.3.1.16, 2.3.1.9), encoded by CP017183_1_2038 or CP017183_1_3019 or CP017183_1_3497 or CP017183_1_4116.
- 2 Acetyl-CoA ⇌ CoA + Acetoacetyl-CoA in the cytosol. Acetyl-CoA:acetyl-CoA C-acetyltransferase (EC 2.3.1.16, 2.3.1.9), encoded by CP017183_1_2038 or CP017183_1_3019 or CP017183_1_3497 or CP017183_1_4116.
- H+ + NADPH + Acetoacetyl-CoA → NADP + (R)-3-Hydroxybutanoyl-CoA in the cytosol. (R)-3-Hydroxybutanoyl-CoA:NADP+ oxidoreductase (EC 1.1.1.36), encoded by CP017183_1_2210 or CP017183_1_3018 or CP017183_1_3545 or CP017183_1_4115.
- 2 H+ + NADPH + Acetoacetyl-CoA → NADP + 3-Hydroxybutanoyl-CoA in the cytosol. (S)-3-Hydroxybutanoyl-CoA:NADP+ oxidoreductase (EC 1.1.1.36), encoded by CP017183_1_2036 or CP017183_1_2210 or CP017183_1_3018 or CP017183_1_3545 or CP017183_1_4115.
- NAD + M_3_Hydroxybutyryl_CoA ⇌ 2 H+ + NADH + Acetoacetyl-CoA in the cytosol. 3_Hydroxybutyryl_CoA_reductase (EC 1.1.1.36), encoded by CP017183_1_2210 or CP017183_1_3018 or CP017183_1_3545 or CP017183_1_4115.
- Acetyl-CoA + Propionyl-CoA ⇌ CoA + 2-Methylacetoacetyl-CoA in the cytosol. acetyl-CoA:propanoyl-CoA 2-C-acetyltransferase (EC 2.3.1.16, 2.3.1.9), encoded by CP017183_1_2038 or CP017183_1_3019 or CP017183_1_3497 or CP017183_1_4116.
- Acetyl-CoA + Butyryl-CoA ⇌ CoA + 3-Oxohexanoyl-CoA in the cytosol. butanoyl-CoA:acetyl-CoA C-butanoyltransferase (EC 2.3.1.16, 2.3.1.9), encoded by CP017183_1_2038 or CP017183_1_3019 or CP017183_1_3497 or CP017183_1_4116.
- H+ + NADPH + 3-Oxohexanoyl-CoA ⇌ NADP + (R)-Hydroxyhexanoyl-CoA in the cytosol. (3R)-3-Hydroxyacyl-CoA:NADP+ oxidoreductase (EC 1.1.1.36), encoded by CP017183_1_2210 or CP017183_1_3018 or CP017183_1_3545 or CP017183_1_4115.
- Acetyl-CoA + Octanoyl-CoA ⇌ CoA + 3-Oxodecanoyl-CoA in the cytosol. Octanoyl-CoA:acetyl-CoA C-acyltransferase (EC 2.3.1.16, 2.3.1.9), encoded by CP017183_1_2038 or CP017183_1_3019 or CP017183_1_3497 or CP017183_1_4116.
- H+ + NADPH + 3-Oxodecanoyl-CoA ⇌ NADP + (R)-Hydroxydecanoyl-CoA in the cytosol. (3R)-3-Hydroxyacyl-CoA:NADP+ oxidoreductase (EC 1.1.1.36), encoded by CP017183_1_2210 or CP017183_1_3018 or CP017183_1_3545 or CP017183_1_4115.
- Acetyl-CoA + Myristoyl-CoA ⇌ CoA + 3-Oxopalmitoyl-CoA in the cytosol. myristoyl-CoA:acetylCoA C-myristoyltransferase (EC 2.3.1.16, 2.3.1.9), encoded by CP017183_1_2038 or CP017183_1_3019 or CP017183_1_3497 or CP017183_1_4116.
- Acetyl-CoA + Decanoyl-CoA ⇌ CoA + 3-Oxododecanoyl-CoA in the cytosol. Decanoyl-CoA:acetyl-CoA C-acyltransferase (EC 2.3.1.16, 2.3.1.9), encoded by CP017183_1_2038 or CP017183_1_3019 or CP017183_1_3497 or CP017183_1_4116.
- H+ + NADPH + 3-Oxododecanoyl-CoA ⇌ NADP + (R)-3-Hydroxydodecanoyl-CoA in the cytosol. (R)-Hydroxyacyl-CoA:NADP oxidoreductase (EC 1.1.1.36), encoded by CP017183_1_2210 or CP017183_1_3018 or CP017183_1_3545 or CP017183_1_4115.
- Acetyl-CoA + Hexanoyl-CoA ⇌ CoA + 3-Oxooctanoyl-CoA in the cytosol. Hexanoyl-CoA:acetyl-CoA C-acyltransferase (EC 2.3.1.16, 2.3.1.9), encoded by CP017183_1_2038 or CP017183_1_3019 or CP017183_1_3497 or CP017183_1_4116.
- H+ + NADPH + 3-Oxooctanoyl-CoA ⇌ NADP + (R)-Hydroxyoctanoyl-CoA in the cytosol. (3R)-3-Hydroxyacyl-CoA:NADP+ oxidoreductase (EC 1.1.1.36), encoded by CP017183_1_2210 or CP017183_1_3018 or CP017183_1_3545 or CP017183_1_4115.
- CoA + Benzoyl acetyl-CoA ⇌ H+ + Acetyl-CoA + Benzoyl-CoA in the cytosol. rxn03796 (EC 2.3.1.16, 2.3.1.9), encoded by CP017183_1_2038 or CP017183_1_3019 or CP017183_1_3497 or CP017183_1_4116.
- Acetyl-CoA + Acyl-CoA ⇌ CoA + 3-Oxoacyl-CoA in the cytosol. Acyl-CoA:acetyl-CoA C-acyltransferase (EC 2.3.1.16, 2.3.1.9), encoded by CP017183_1_2038 or CP017183_1_3019 or CP017183_1_3497 or CP017183_1_4116.
- NADP + (R)-3-Hydroxyacyl-CoA ⇌ H+ + NADPH + 3-Oxoacyl-CoA in the cytosol. (3R)-3-Hydroxyacyl-CoA:NADP+ oxidoreductase (EC 1.1.1.36), encoded by CP017183_1_2210 or CP017183_1_3018 or CP017183_1_4115.
- Acetyl-CoA + Lauroyl-CoA ⇌ CoA + 3-Oxotetradecanoyl-CoA in the cytosol. Lauroyl-CoA:acetyl-CoA C-acyltransferase (EC 2.3.1.16, 2.3.1.9), encoded by CP017183_1_2038 or CP017183_1_3019 or CP017183_1_3497 or CP017183_1_4116.
- H+ + NADPH + 3-Oxotetradecanoyl-CoA ⇌ NADP + (R)-3-hydroxytetradecanoyl-coa in the cytosol. (3R)-3-Hydroxyacyl-CoA:NADP+ oxidoreductase (EC 1.1.1.36), encoded by CP017183_1_2210 or CP017183_1_3018 or CP017183_1_3545 or CP017183_1_4115.
- Acetyl-CoA + OPC6-CoA ⇌ CoA + 3-Oxo-OPC8-CoA in the cytosol. rxn07681 (EC 2.3.1.16, 2.3.1.9), encoded by CP017183_1_2038 or CP017183_1_3019 or CP017183_1_3497 or CP017183_1_4116.
- Acetyl-CoA + OPC4-CoA ⇌ CoA + 3-Oxo-OPC6-CoA in the cytosol. rxn07685 (EC 2.3.1.16, 2.3.1.9), encoded by CP017183_1_2038 or CP017183_1_3019 or CP017183_1_3497 or CP017183_1_4116.
- Acetyl-CoA + (+)-7-Isojasmonic acid CoA ⇌ CoA + 3-Oxo-OPC4-CoA in the cytosol. rxn07689 (EC 2.3.1.16, 2.3.1.9), encoded by CP017183_1_2038 or CP017183_1_3019 or CP017183_1_3497 or CP017183_1_4116.
- Acetyl-CoA + (4Z,7Z,10Z,13Z,16Z,19Z)-Docosahexaenoyl-CoA ⇌ CoA + (6Z,9Z,12Z,15Z,18Z,21Z)-3-Oxotetracosahexa-6,9,12,15,18,21-enoyl-CoA in the cytosol. rxn07727 (EC 2.3.1.16, 2.3.1.9), encoded by CP017183_1_2038 or CP017183_1_3019 or CP017183_1_3497 or CP017183_1_4116.
- Acetyl-CoA + (4Z,7Z,10Z,13Z,16Z)-Docosapentaenoyl-CoA ⇌ CoA + (6Z,9Z,12Z,15Z,18Z)-3-Oxotetracosapenta-6,9,12,15,18-enoyl-CoA in the cytosol. rxn07743 (EC 2.3.1.16, 2.3.1.9), encoded by CP017183_1_2038 or CP017183_1_3019 or CP017183_1_3497 or CP017183_1_4116.
- CoA + 7-Methyl-3-oxo-6-octenoyl-CoA ⇌ Acetyl-CoA + 5-Methylhex-4-enoyl-CoA in the cytosol. 7-methyl-3-oxo-6-octenoyl-CoA:acetyl-CoA C-acyltransferase (EC 2.3.1.16, 2.3.1.9), encoded by CP017183_1_2038 or CP017183_1_3019 or CP017183_1_3497 or CP017183_1_4116.
- CoA + 5-Methyl-3-oxo-4-hexenoyl-CoA ⇌ H+ + Acetyl-CoA + Dimethylacryloyl-CoA in the cytosol. 3-methylcrotonyl-CoA:acetyl-CoA C-acyltransferase (EC 2.3.1.16, 2.3.1.9), encoded by CP017183_1_2038 or CP017183_1_3019 or CP017183_1_3497 or CP017183_1_4116.
- CoA + 3alpha,7alpha-Dihydroxy-5beta-24-oxocholestanoyl-CoA → Propionyl-CoA + Chenodeoxyglycocholoyl-CoA in the cytosol. acetyl-CoA C-acyltransferase, putative / 3-ketoacyl-CoA thiolase, putative (EC 2.3.1.16, 2.3.1.9), encoded by CP017183_1_2038 or CP017183_1_3019 or CP017183_1_3497 or CP017183_1_4116.
- CoA + 3-Oxostearoyl-CoA → H+ + Acetyl-CoA + Palmitoyl-CoA in the cytosol. 3-ketoacyl-CoA thiolase (EC 2.3.1.16, 2.3.1.9), encoded by CP017183_1_2038 or CP017183_1_3019 or CP017183_1_3497 or CP017183_1_4116.

Genes: CP017183_1_2038, CP017183_1_3019, CP017183_1_3497, CP017183_1_4116, CP017183_1_2210, CP017183_1_3018, CP017183_1_3545, CP017183_1_4115, CP017183_1_2036